BPE_RA7 (Devlin-Moyer/macaw), a genome-scale metabolic model of an organism or community that the file does not name: subsystems with one or two reactions (part 3 of 5)

phosphinothricin tripeptide biosynthesis
- phosphonoformaldehyde + NADP+ + H2O → phosphonoformate + NADPH + H+ in the system. phosphonoformaldehyde dehydrogenase, encoded by BP0919. PMID 19516340.
- N-acetylphosphinothricin tripeptide + H2O → acetate + bialaphos in the system. N-acetylphophinothricin tripeptide acetyl hydrolase, encoded by BP2097. PMID 15574905.

reactive oxygen species degradation
- 2 hydrogen peroxide → oxygen + 2 H2O in the system. catalase (EC 1.11.1.6, 1.11.1.21), encoded by BP3852.
- 2 H+ + 2 superoxide → hydrogen peroxide + oxygen in the system. superoxide dismutase (EC 1.15.1.1), encoded by BP0193 or BP2067 or BP2761.

superoxide radicals degradation
- 2 hydrogen peroxide → oxygen + 2 H2O in the system. catalase (EC 1.11.1.6, 1.11.1.21), encoded by BP3852.
- 2 H+ + 2 superoxide → hydrogen peroxide + oxygen in the system. superoxide dismutase (EC 1.15.1.1), encoded by BP0193 or BP2067 or BP2761.

methanol oxidation to formaldehyde IV
- 2 hydrogen peroxide → oxygen + 2 H2O in the system. catalase (EC 1.11.1.6, 1.11.1.21), encoded by BP3852.

hydroxymethylpyrimidine salvage
- ATP + 4-amino-2-methyl-5-pyrimidinemethanol → ADP + 4-amino-2-methyl-5-(phosphooxymethyl)pyrimidine + H+ in the system. HMP kinase;hydroxymethylpyrimidine kinase;4-amino-2-methyl-5-hydroxymethylpyrimidine kinase;hydroxymethylpyrimidine (HMP) kinase (EC 2.7.1.49), encoded by BP1321 or BP3598.
- 4-amino-2-methyl-5-(phosphooxymethyl)pyrimidine + ATP → ADP + 4-amino-2-methyl-5-(diphosphomethyl)pyrimidine in the system. HMP-P kinase;hydroxymethylpyrimidine phosphate (HMP-P) kinase;4-amino-2-methyl-5-hydroxymethylpyrimidine phosphate kinase;4-amino-2-methyl-5-phosphomethylpyrimidine kinase (EC 2.7.4.7), encoded by BP3598.

3-hydroxy-L-homotyrosine biosynthesis
- acetyl-CoA + 4-hydroxyphenylpyruvate + H2O → coenzyme A + 2-(4-hydroxybenzyl)-malate + H+ in the system. 2-(4-hydroxybenzyl)-malate synthase, encoded by BP0131. PMID 22998630.

4-sulfocatechol degradation
- 4-sulfomuconolactone + H2O → 2-maleylacetate + 2 H+ + sulfite in the system. 4-sulfomuconolactone hydrolase (EC 3.1.1.92), encoded by BP1159.

grixazone biosynthesis
- L-aspartate-semialdehyde + NADP+ + phosphate ⇌ L-aspartyl-4-phosphate + NADPH + H+ in the system. aspartate semialdehyde dehydrogenase;aspartate-semialdehyde dehydrogenase;aspartate-beta-semialdehyde dehydrogenase (EC 1.2.1.11), encoded by BP1484.
- ATP + L-aspartate ⇌ ADP + L-aspartyl-4-phosphate in the system. aspartate kinase;aspartokinase (EC 2.7.2.4), encoded by BP1913.

L-homoserine biosynthesis
- L-aspartate-semialdehyde + NADP+ + phosphate ⇌ L-aspartyl-4-phosphate + NADPH + H+ in the system. aspartate semialdehyde dehydrogenase;aspartate-semialdehyde dehydrogenase;aspartate-beta-semialdehyde dehydrogenase (EC 1.2.1.11), encoded by BP1484.
- ATP + L-aspartate ⇌ ADP + L-aspartyl-4-phosphate in the system. aspartate kinase;aspartokinase (EC 2.7.2.4), encoded by BP1913.

gallate biosynthesis
- 3-dehydroquinate ⇌ 3-dehydroshikimate + H2O in the system. dehydroquinate dehydratase;3-dehydroquinate dehydratase (EC 4.2.1.10), encoded by BP2998.

quinate degradation II
- 3-dehydroquinate ⇌ 3-dehydroshikimate + H2O in the system. dehydroquinate dehydratase;3-dehydroquinate dehydratase (EC 4.2.1.10), encoded by BP2998.

quinate degradation I
- 3-dehydroquinate ⇌ 3-dehydroshikimate + H2O in the system. dehydroquinate dehydratase;3-dehydroquinate dehydratase (EC 4.2.1.10), encoded by BP2998.

phytate degradation I
- 1D-myo-inositol 2-monophosphate + H2O → myo-inositol + phosphate in the system. myo-inositol-monophosphate phosphohydrolase;inositol monophosphatase (EC 3.1.3.25), encoded by BP1902 or BP2813.
- 1D-myo-inositol 1-monophosphate + H2O → myo-inositol + phosphate in the system. inositol-1-phosphate monophosphatase;myo-inositol 1-phosphate monophosphatase;inositol-phosphate phosphatase;myo-inositol-1-phosphate monophosphatase;inositol-1(or 4)-monophosphatase (EC 3.1.3.25), encoded by BP1902 or BP2813.

guanosine deoxyribonucleotides de novo biosynthesis I
- ATP + dGDP → ADP + dGTP in the system. dGDP kinase (EC 2.7.4.6), encoded by BP2202.

guanosine deoxyribonucleotides de novo biosynthesis II
- ATP + dGDP → ADP + dGTP in the system. dGDP kinase (EC 2.7.4.6), encoded by BP2202.

creatinine degradation I
- oxygen + sarcosine + H2O → formaldehyde + glycine + hydrogen peroxide in the system. sarcosine oxidase (EC 1.5.3.1), encoded by BP2516 or BP2518.

creatinine degradation II
- oxygen + sarcosine + H2O → formaldehyde + glycine + hydrogen peroxide in the system. sarcosine oxidase (EC 1.5.3.1), encoded by BP2516 or BP2518.

pyrimidine deoxyribonucleotides dephosphorylation
- dCTP + H2O → dCMP + diphosphate + H+ in the system. dCTP diphosphatase;dCTP pyrophosphohydrolase (EC 3.6.1.9, 3.6.1.12, 3.6.1.65), encoded by BP2023.
- dUTP + H2O → dUMP + diphosphate + H+ in the system. deoxyuridine 5'-triphosphate nucleotidohydrolase;dUTPase;dUTP pyrophosphohydrolase;deoxyuridine triphosphatase;dUTP diphosphatase (EC 3.6.1.23, 3.6.1.9), encoded by BP2578.

folate polyglutamylation
- L-serine + H4PteGlun ⇌ glycine + (-)CH2H4folate + H2O in the system. 5,10-methylenetetrahydrofolate:glycine hydroxymethyltransferase;serine hydroxymethyltransferase (EC 2.1.2.1), encoded by BP2952.

glycine betaine degradation II (mammalian)
- L-serine + H4PteGlun ⇌ glycine + (-)CH2H4folate + H2O in the system. 5,10-methylenetetrahydrofolate:glycine hydroxymethyltransferase;serine hydroxymethyltransferase (EC 2.1.2.1), encoded by BP2952.

glycine biosynthesis I
- L-serine + H4PteGlun ⇌ glycine + (-)CH2H4folate + H2O in the system. 5,10-methylenetetrahydrofolate:glycine hydroxymethyltransferase;serine hydroxymethyltransferase (EC 2.1.2.1), encoded by BP2952.

UDP-N-acetyl-alpha-D-galactosaminuronate biosynthesis
- 2 NAD+ + UDP-N-acetyl-alpha-D-glucosamine + H2O → 2 NADH + 3 H+ + UDP-N-acetyl-alpha-D-glucosaminouronate in the system. UDP-N-acetylglucosamine 6-dehydrogenase;UDP-N-acetyl-alpha-D-glucosamine 6-dehydrogenase (EC 1.1.1.136), encoded by BP1629 or BP3150.
- UDP-N-acetyl-alpha-D-glucosaminouronate → UDP-N-acetyl-alpha-D-galactosaminouronate in the system. UDP-N-acetyl-alpha-D-glucosaminouronate C4-epimerase, encoded by BP1630 or BP3149.

L-arabinose degradation IV
- glycolate + NAD+ ⇌ glyoxylate + NADH + H+ in the system. glycolate dehydrogenase;glyoxylate reductase (EC 1.1.1.26), encoded by BP3543.
- acetyl-CoA + glyoxylate + H2O → coenzyme A + (S)-malate + H+ in the system. malate synthase A;malate synthase G (EC 2.3.3.9), encoded by BP3680.

xylose degradation IV
- glycolate + NAD+ ⇌ glyoxylate + NADH + H+ in the system. glycolate dehydrogenase;glyoxylate reductase (EC 1.1.1.26), encoded by BP3543.
- acetyl-CoA + glyoxylate + H2O → coenzyme A + (S)-malate + H+ in the system. malate synthase A;malate synthase G (EC 2.3.3.9), encoded by BP3680.

glycolate and glyoxylate degradation II
- an oxidized electron carrier + glycolate → A(H2) + glyoxylate in the system. glycolate dehydrogenase;glycolate oxidase (EC 1.1.99.14), encoded by BP2903 or BP2904 or BP2905.
- acetyl-CoA + glyoxylate + H2O → coenzyme A + (S)-malate + H+ in the system. malate synthase A;malate synthase G (EC 2.3.3.9), encoded by BP3680.

4-methylcatechol degradation (ortho cleavage)
- 3-methylmuconolactone → 4-methyl-3-oxoadipate-enol-lactone in the system. methylmuconolactone isomerase (EC 5.3.3.4), encoded by BP0223.

starch biosynthesis
- alpha-D-glucopyranose 1-phosphate ⇌ D-glucose-6-phosphate in the system. alpha-phosphoglucomutase (EC 5.4.2.2), encoded by BP1970 or BP3141.
- D-glucose-6-phosphate ⇌ beta-D-fructofuranose 6-phosphate in the system. phosphoglucose isomerase;glucose-6-phosphate isomerase;Glucose-6-phosphate isomerase;glucose 6-phosphate isomerase;phosphohexose isomerase (EC 5.3.1.9), encoded by BP3142.

D-galactose degradation I (Leloir pathway)
- alpha-D-glucopyranose 1-phosphate ⇌ D-glucose-6-phosphate in the system. alpha-phosphoglucomutase (EC 5.4.2.2), encoded by BP1970 or BP3141.

glucose and glucose-1-phosphate degradation
- alpha-D-glucopyranose 1-phosphate ⇌ D-glucose-6-phosphate in the system. alpha-phosphoglucomutase (EC 5.4.2.2), encoded by BP1970 or BP3141.

D-galactose degradation V (Leloir pathway)
- alpha-D-glucopyranose 1-phosphate ⇌ D-glucose-6-phosphate in the system. alpha-phosphoglucomutase (EC 5.4.2.2), encoded by BP1970 or BP3141.

glycogen degradation II
- alpha-D-glucopyranose 1-phosphate ⇌ D-glucose-6-phosphate in the system. alpha-phosphoglucomutase (EC 5.4.2.2), encoded by BP1970 or BP3141.

sucrose degradation IV (sucrose phosphorylase)
- alpha-D-glucopyranose 1-phosphate ⇌ D-glucose-6-phosphate in the system. alpha-phosphoglucomutase (EC 5.4.2.2), encoded by BP1970 or BP3141.
- D-glucose-6-phosphate ⇌ beta-D-fructofuranose 6-phosphate in the system. phosphoglucose isomerase;glucose-6-phosphate isomerase;Glucose-6-phosphate isomerase;glucose 6-phosphate isomerase;phosphohexose isomerase (EC 5.3.1.9), encoded by BP3142.

streptomycin biosynthesis
- alpha-D-glucopyranose 1-phosphate ⇌ D-glucose-6-phosphate in the system. alpha-phosphoglucomutase (EC 5.4.2.2), encoded by BP1970 or BP3141.

UDP-alpha-D-glucose biosynthesis I
- alpha-D-glucopyranose 1-phosphate ⇌ D-glucose-6-phosphate in the system. alpha-phosphoglucomutase (EC 5.4.2.2), encoded by BP1970 or BP3141.
- alpha-D-glucopyranose 1-phosphate + H+ + UTP ⇌ UDP-alpha-D-glucose + diphosphate in the system. UDP-glucose pyrophosphorylase;UTP-glucose-1-phosphate uridylyltransferase;UTP:glucose-1-phosphate uridylyltransferase;UDP-galactose/glucose pyrophosphorylase;UDP-D-glucose pyrophosphorylase;UTP--glucose-1-phosphate uridylyltransferase;UTPmdashglucose-1-phosphate uridylyltransferase (EC 2.7.7.64, 2.7.7.9), encoded by BP3403. PMID 16829585.

starch degradation III
- alpha-D-glucopyranose 1-phosphate ⇌ D-glucose-6-phosphate in the system. alpha-phosphoglucomutase (EC 5.4.2.2), encoded by BP1970 or BP3141.

starch degradation V
- alpha-D-glucopyranose 1-phosphate ⇌ D-glucose-6-phosphate in the system. alpha-phosphoglucomutase (EC 5.4.2.2), encoded by BP1970 or BP3141.

trehalose degradation V
- alpha-D-glucopyranose 1-phosphate ⇌ D-glucose-6-phosphate in the system. alpha-phosphoglucomutase (EC 5.4.2.2), encoded by BP1970 or BP3141.

glycogen biosynthesis I (from ADP-D-Glucose)
- alpha-D-glucopyranose 1-phosphate ⇌ D-glucose-6-phosphate in the system. alpha-phosphoglucomutase (EC 5.4.2.2), encoded by BP1970 or BP3141.

GDP-glucose biosynthesis
- alpha-D-glucopyranose 1-phosphate ⇌ D-glucose-6-phosphate in the system. alpha-phosphoglucomutase (EC 5.4.2.2), encoded by BP1970 or BP3141.

glycogen degradation I
- alpha-D-glucopyranose 1-phosphate ⇌ D-glucose-6-phosphate in the system. alpha-phosphoglucomutase (EC 5.4.2.2), encoded by BP1970 or BP3141.

peptidoglycan biosynthesis I (meso-diaminopimelate containing)
- UDP-N-acetyl-alpha-D-muramoyl-L-alanyl-gamma-D-glutamyl-meso-2,6-diaminopimeloyl-D-alanyl-D-alanine + di-trans,octa-cis-undecaprenyl phosphate → undecaprenyldiphospho-N-acetylmuramoyl-L-alanyl-gamma-D-glutamyl-meso-2,6-diaminopimeloyl-D-alanyl-D-alanine + UMP in the system. phospho-N-acetylmuramoyl-pentapeptide-transferase (EC 2.7.8.13), encoded by BP3026.
- undecaprenyldiphospho-N-acetylmuramoyl-L-alanyl-gamma-D-glutamyl-meso-2,6-diaminopimeloyl-D-alanyl-D-alanine + UDP-N-acetyl-alpha-D-glucosamine ⇌ ditrans,octacis-undecaprenyldiphospho-N-acetyl-(N-acetylglucosaminyl)muramoyl-L-alanyl-gamma-D-glutamyl-meso-2,6-diaminopimeloyl-D-alanyl-D-alanine + H+ + UDP in the system. N-acetylglucosaminyl transferase (EC 2.4.1.227), encoded by BP3023.

2,4-dinitrotoluene degradation
- 2,4-dihydroxy-5-methyl-6-oxohexa-2,4-dienoate → 4-hydroxy-2-keto-5-methyl-6-oxo-3-hexenoate + H+ in the system. 2,4-dihydroxy-5-methyl-6-oxohexa-2,4-dienoate isomerase, encoded by BP0925 or BP1670.
- 4-hydroxy-2-keto-5-methyl-6-oxo-3-hexenoate + H2O → 3-Oxo-2-methylpropanoate + pyruvate in the system. 4-hydroxy-2-keto-5-methyl-6-oxo-3-hexenoate hydrolase, encoded by BP0925 or BP1670.

1,5-anhydrofructose degradation
- D-glucose-6-phosphate ⇌ beta-D-fructofuranose 6-phosphate in the system. phosphoglucose isomerase;glucose-6-phosphate isomerase;Glucose-6-phosphate isomerase;glucose 6-phosphate isomerase;phosphohexose isomerase (EC 5.3.1.9), encoded by BP3142.

sorbitol biosynthesis I
- D-glucose-6-phosphate ⇌ beta-D-fructofuranose 6-phosphate in the system. phosphoglucose isomerase;glucose-6-phosphate isomerase;Glucose-6-phosphate isomerase;glucose 6-phosphate isomerase;phosphohexose isomerase (EC 5.3.1.9), encoded by BP3142.

formaldehyde oxidation I
- D-glucose-6-phosphate ⇌ beta-D-fructofuranose 6-phosphate in the system. phosphoglucose isomerase;glucose-6-phosphate isomerase;Glucose-6-phosphate isomerase;glucose 6-phosphate isomerase;phosphohexose isomerase (EC 5.3.1.9), encoded by BP3142.

GDP-mannose biosynthesis
- D-glucose-6-phosphate ⇌ beta-D-fructofuranose 6-phosphate in the system. phosphoglucose isomerase;glucose-6-phosphate isomerase;Glucose-6-phosphate isomerase;glucose 6-phosphate isomerase;phosphohexose isomerase (EC 5.3.1.9), encoded by BP3142.
- alpha-D-mannose 1-phosphate ⇌ D-mannose-6-phosphate in the system. phosphomannomutase;phosphomannose mutase (EC 5.4.2.8), encoded by BP1970 or BP3141.

sucrose degradation III (sucrose invertase)
- D-glucose-6-phosphate ⇌ beta-D-fructofuranose 6-phosphate in the system. phosphoglucose isomerase;glucose-6-phosphate isomerase;Glucose-6-phosphate isomerase;glucose 6-phosphate isomerase;phosphohexose isomerase (EC 5.3.1.9), encoded by BP3142.

1,3-propanediol biosynthesis (engineered)
- D-glucose-6-phosphate ⇌ beta-D-fructofuranose 6-phosphate in the system. phosphoglucose isomerase;glucose-6-phosphate isomerase;Glucose-6-phosphate isomerase;glucose 6-phosphate isomerase;phosphohexose isomerase (EC 5.3.1.9), encoded by BP3142.

sucrose biosynthesis III
- D-glucose-6-phosphate ⇌ beta-D-fructofuranose 6-phosphate in the system. phosphoglucose isomerase;glucose-6-phosphate isomerase;Glucose-6-phosphate isomerase;glucose 6-phosphate isomerase;phosphohexose isomerase (EC 5.3.1.9), encoded by BP3142.

chitin biosynthesis
- D-glucose-6-phosphate ⇌ beta-D-fructofuranose 6-phosphate in the system. phosphoglucose isomerase;glucose-6-phosphate isomerase;Glucose-6-phosphate isomerase;glucose 6-phosphate isomerase;phosphohexose isomerase (EC 5.3.1.9), encoded by BP3142.

L-proline degradation
- L-glutamate-5-semialdehyde + NAD+ + H2O → L-glutamate + NADH + 2 H+ in the system. 1-pyrroline-5-carboxylate dehydrogenase;L-glutamate gamma-semialdehyde dehydrogenase;Delta1-pyrroline-5-carboxylate dehydrogenase (EC 1.2.1.88), encoded by BP0429 or BP2749.

ethylene biosynthesis II (microbes)
- L-glutamate-5-semialdehyde + NAD+ + H2O → L-glutamate + NADH + 2 H+ in the system. 1-pyrroline-5-carboxylate dehydrogenase;L-glutamate gamma-semialdehyde dehydrogenase;Delta1-pyrroline-5-carboxylate dehydrogenase (EC 1.2.1.88), encoded by BP0429 or BP2749.

Kdo transfer to lipid IVA II
- CMP-3-deoxy-beta-D-manno-octulosonate + lipid IVA → CMP + alpha-Kdo-(2rarr6)-lipid IVA + H+ in the system. lipid IVA (2-6) 3-deoxy-D-manno-octulosonic acid transferase (EC 2.4.99.12), encoded by BP0095.

Kdo transfer to lipid IVA I
- CMP-3-deoxy-beta-D-manno-octulosonate + lipid IVA → CMP + alpha-Kdo-(2rarr6)-lipid IVA + H+ in the system. lipid IVA (2-6) 3-deoxy-D-manno-octulosonic acid transferase (EC 2.4.99.12), encoded by BP0095.
- CMP-3-deoxy-beta-D-manno-octulosonate + alpha-Kdo-(2rarr6)-lipid IVA → CMP + alpha-Kdo-(2->4)-alpha-Kdo-(2->6)-lipid IVA + H+ in the system. (KDO)-lipid IVA (2-4) 3-deoxy-D-manno-octulosonic acid transferase;KDO transferase (EC 2.4.99.13), encoded by BP0095.

paspaline biosynthesis
- isopentenyl diphosphate + (2E,6E)-farnesyl diphosphate → geranylgeranyl diphosphate + diphosphate in the system. geranylgeranyl diohosphate synthase;geranylgeranyl diphosphate synthase;farnesyltranstransferase;geranylgeranyl pyrophosphate synthase;omega,E,E,E-geranyl-geranyl diphosphate synthase;fusicoccadiene synthase (EC 2.5.1.29), encoded by BP2799.

methyl phomopsenoate biosynthesis
- isopentenyl diphosphate + geranyl diphosphate → (2E,6E)-farnesyl diphosphate + diphosphate in the system. omega,E,E-farnesyl diphosphate synthase;farnesyl pyrophosphate synthase (EC 2.5.1.10), encoded by BP2799.
- isopentenyl diphosphate + (2E,6E)-farnesyl diphosphate → geranylgeranyl diphosphate + diphosphate in the system. geranylgeranyl diohosphate synthase;geranylgeranyl diphosphate synthase;farnesyltranstransferase;geranylgeranyl pyrophosphate synthase;omega,E,E,E-geranyl-geranyl diphosphate synthase;fusicoccadiene synthase (EC 2.5.1.29), encoded by BP2799.

ophiobolin F biosynthesis
- isopentenyl diphosphate + (2E,6E)-farnesyl diphosphate → geranylgeranyl diphosphate + diphosphate in the system. geranylgeranyl diohosphate synthase;geranylgeranyl diphosphate synthase;farnesyltranstransferase;geranylgeranyl pyrophosphate synthase;omega,E,E,E-geranyl-geranyl diphosphate synthase;fusicoccadiene synthase (EC 2.5.1.29), encoded by BP2799.

fusicoccin A biosynthesis
- isopentenyl diphosphate + (2E,6E)-farnesyl diphosphate → geranylgeranyl diphosphate + diphosphate in the system. geranylgeranyl diohosphate synthase;geranylgeranyl diphosphate synthase;farnesyltranstransferase;geranylgeranyl pyrophosphate synthase;omega,E,E,E-geranyl-geranyl diphosphate synthase;fusicoccadiene synthase (EC 2.5.1.29), encoded by BP2799.

brassicicene C biosynthesis
- isopentenyl diphosphate + (2E,6E)-farnesyl diphosphate → geranylgeranyl diphosphate + diphosphate in the system. geranylgeranyl diohosphate synthase;geranylgeranyl diphosphate synthase;farnesyltranstransferase;geranylgeranyl pyrophosphate synthase;omega,E,E,E-geranyl-geranyl diphosphate synthase;fusicoccadiene synthase (EC 2.5.1.29), encoded by BP2799.

geranylgeranyl diphosphate biosynthesis
- isopentenyl diphosphate + (2E,6E)-farnesyl diphosphate → geranylgeranyl diphosphate + diphosphate in the system. geranylgeranyl diohosphate synthase;geranylgeranyl diphosphate synthase;farnesyltranstransferase;geranylgeranyl pyrophosphate synthase;omega,E,E,E-geranyl-geranyl diphosphate synthase;fusicoccadiene synthase (EC 2.5.1.29), encoded by BP2799.

plaunotol biosynthesis
- isopentenyl diphosphate + (2E,6E)-farnesyl diphosphate → geranylgeranyl diphosphate + diphosphate in the system. geranylgeranyl diohosphate synthase;geranylgeranyl diphosphate synthase;farnesyltranstransferase;geranylgeranyl pyrophosphate synthase;omega,E,E,E-geranyl-geranyl diphosphate synthase;fusicoccadiene synthase (EC 2.5.1.29), encoded by BP2799.

thiamine diphosphate biosynthesis III (Staphylococcus)
- 4-amino-2-methyl-5-(diphosphomethyl)pyrimidine + 2-(2-carboxy-4-methylthiazol-5-yl)ethyl phosphate + 2 H+ → CO2 + diphosphate + thiamine phosphate in the system. thiamine phosphate synthase;thiamine-phosphate diphosphorylase (EC 2.5.1.3), encoded by BP0316.

thiamine diphosphate biosynthesis II (Bacillus)
- 4-amino-2-methyl-5-(diphosphomethyl)pyrimidine + 2-(2-carboxy-4-methylthiazol-5-yl)ethyl phosphate + 2 H+ → CO2 + diphosphate + thiamine phosphate in the system. thiamine phosphate synthase;thiamine-phosphate diphosphorylase (EC 2.5.1.3), encoded by BP0316.
- ATP + thiamine phosphate → ADP + thiamine diphosphate in the system. thiamine monophosphate kinase;thiamine-monophosphate kinase (EC 2.7.4.16), encoded by BP3487.

manganese oxidation II
- 4 Mn2+ + oxygen + 4 H+ → 4 Mn+3 + 2 H2O in the system. Mn(II) oxidase, encoded by BP3315.

thiamine salvage II
- 4-amino-2-methyl-5-(diphosphomethyl)pyrimidine + H+ + 4-methyl-5-(2-phosphooxyethyl)thiazole → diphosphate + thiamine phosphate in the system. thiamine phosphate synthase;thiamine monophosphate pyrophosphorylase;TMP diphosphorylase;thiamine-phosphate diphosphorylase (EC 2.5.1.3), encoded by BP0316.
- ATP + thiamine phosphate → ADP + thiamine diphosphate in the system. thiamine monophosphate kinase;thiamine-monophosphate kinase (EC 2.7.4.16), encoded by BP3487.

thiamine salvage I
- ATP + thiamine phosphate → ADP + thiamine diphosphate in the system. thiamine monophosphate kinase;thiamine-monophosphate kinase (EC 2.7.4.16), encoded by BP3487.

thiamine diphosphate biosynthesis I (E. coli)
- ATP + thiamine phosphate → ADP + thiamine diphosphate in the system. thiamine monophosphate kinase;thiamine-monophosphate kinase (EC 2.7.4.16), encoded by BP3487.

lyngbyatoxin biosynthesis
- lyngbyatoxin A + NADPH + oxygen + H+ → lyngbyatoxin B + NADP+ + H2O in the system. lyngbyatoxin A monooxygenase, encoded by BP1163 or BP2841 or BP3542.
- lyngbyatoxin A + NADPH + oxygen + H+ → lyngbyatoxin C + NADP+ + H2O in the system. lyngbyatoxin A monooxygenase, encoded by BP1163 or BP2841 or BP3542.

cardenolide biosynthesis
- NADPH + progesterone + H+ → 5-beta-pregnan-3,20 dione + NADP+ in the system. progesterone 5beta- reductase;progesterone 5beta-reductase, encoded by BP0887 or BP3202.

ethylene biosynthesis III (microbes)
- 2 H+ + 2 superoxide → hydrogen peroxide + oxygen in the system. superoxide dismutase (EC 1.15.1.1), encoded by BP0193 or BP2067 or BP2761.
- 2-Oxo-carboxylates + L-methionine → Amino-Acids-20 + 4-(methylthio)-2-oxobutanoate in the system. methionine-glutamine aminotransferase;methionine-oxo-acid transaminase;methionine transaminase (EC 2.6.1.88), encoded by BP1795 or BP3870.

L-threonine biosynthesis
- O-phospho-L-homoserine + H2O → phosphate + L-threonine in the system. threonine synthase (EC 4.2.3.1), encoded by BP2783.

benzoyl-CoA degradation III (anaerobic)
- cyclohex-1-ene-1-carbonyl-CoA + H2O → 2-hydroxy-cyclohexane-1-carbonyl-CoA in the system. cyclohex-1-ene-1-carboxyl-CoA hydratase, encoded by BP3277.
- 2-hydroxy-cyclohexane-1-carbonyl-CoA + NAD+ → 2-ketocyclohexane-1-carbonyl-CoA + NADH + H+ in the system. 2-hydroxycyclohexanecarboxyl-CoA dehydrogenase, encoded by BP0859 or BP2094.

acyl-CoA hydrolysis
- Saturated-Fatty-Acyl-CoA + H2O → coenzyme A + CPD66-39 + H+ in the system. acyl-CoA thioesterase (EC 3.1.2.2), encoded by BP1733.

gamma-glutamyl cycle
- 5-oxo-L-proline + ATP + 2 H2O → ADP + L-glutamate + H+ + phosphate in the system. 5-oxo-L-prolinase (EC 3.5.2.9), encoded by BP0754 or BP1895.
- L-cysteinyl-glycine + H2O → L-cysteine + glycine in the system. cysteinylglycine dipeptidase;Cys-Gly metallodipeptidase (EC 3.4.13.18), encoded by BP0869 or BP2421.

nitric oxide biosynthesis II (mammals)
- ATP + L-aspartate + L-citrulline → AMP + L-arginino-succinate + diphosphate + H+ in the system. argininosuccinate synthase;arginosuccinate synthetase (EC 6.3.4.5), encoded by BP3537.
- L-arginino-succinate ⇌ L-arginine + fumarate in the system. argininosuccinate lyase;argininosuccinase (EC 4.3.2.1), encoded by BP2702.

taurine degradation I
- pyruvate + taurine ⇌ L-alanine + sulfoacetaldehyde in the system. taurine:pyruvate aminotransferase;;taurinemdashpyruvate aminotransferase (EC 2.6.1.77), encoded by BP0721.

L-homomethionine biosynthesis
- 2-Oxo-carboxylates + L-methionine → Amino-Acids-20 + 4-(methylthio)-2-oxobutanoate in the system. methionine-glutamine aminotransferase;methionine-oxo-acid transaminase;methionine transaminase (EC 2.6.1.88), encoded by BP1795 or BP3870.

dimethylsulfoniopropanoate biosynthesis III (algae)
- 2-Oxo-carboxylates + L-methionine → Amino-Acids-20 + 4-(methylthio)-2-oxobutanoate in the system. methionine-glutamine aminotransferase;methionine-oxo-acid transaminase;methionine transaminase (EC 2.6.1.88), encoded by BP1795 or BP3870.

benzoate biosynthesis I (CoA-dependent, beta-oxidative)
- ATP + benzoate + coenzyme A → AMP + benzoyl-CoA + diphosphate in the system. benzoate-CoA ligase (EC 6.2.1.25), encoded by BP2377.

salicortin biosynthesis
- ATP + benzoate + coenzyme A → AMP + benzoyl-CoA + diphosphate in the system. benzoate-CoA ligase (EC 6.2.1.25), encoded by BP2377.

anaerobic aromatic compound degradation (Thauera aromatica)
- ATP + benzoate + coenzyme A → AMP + benzoyl-CoA + diphosphate in the system. benzoate-CoA ligase (EC 6.2.1.25), encoded by BP2377.

tetrahydroxyxanthone biosynthesis (from benzoate)
- ATP + benzoate + coenzyme A → AMP + benzoyl-CoA + diphosphate in the system. benzoate-CoA ligase (EC 6.2.1.25), encoded by BP2377.

benzoate degradation II (aerobic and anaerobic)
- ATP + benzoate + coenzyme A → AMP + benzoyl-CoA + diphosphate in the system. benzoate-CoA ligase (EC 6.2.1.25), encoded by BP2377.

lipoate biosynthesis and incorporation I
- 3-methylcrotonoyl-CoA-carboxylase-lysine + Octanoyl-ACP → Acyl carrier protein + Octanoylated-domains + H+ in the system. octanoyl transferase;LIPoyl ligase 2 (EC 2.3.1.181), encoded by BP0105.
- Octanoylated-domains + 2 Reduced-2Fe-2S-Ferredoxins + 2 S-adenosyl-L-methionine + 2 S-sulfanyl-[sulfur acceptor] → 2 5'-deoxyadenosine + Lipoyl-Protein-N6-lipoyllysine + 2 L-methionine + 2 Oxidized-2Fe-2S-Ferredoxins + 2 Unsulfurated-Sulfur-Acceptors in the system. lipoyl synthase (EC 2.8.1.8), encoded by BP0106.

(3R)-linalool biosynthesis
- dimethylallyl diphosphate + isopentenyl diphosphate ⇌ geranyl diphosphate + diphosphate in the system. dimethylallyltranstransferase;geranyl diphosphate synthase;geranylpyrophosphate synthase;geranyl pyrophosphate synthase;dimethylallyltransferase (EC 2.5.1.1), encoded by BP2799.

trans, trans-farnesyl diphosphate biosynthesis
- dimethylallyl diphosphate + isopentenyl diphosphate ⇌ geranyl diphosphate + diphosphate in the system. dimethylallyltranstransferase;geranyl diphosphate synthase;geranylpyrophosphate synthase;geranyl pyrophosphate synthase;dimethylallyltransferase (EC 2.5.1.1), encoded by BP2799.
- isopentenyl diphosphate + geranyl diphosphate → (2E,6E)-farnesyl diphosphate + diphosphate in the system. omega,E,E-farnesyl diphosphate synthase;farnesyl pyrophosphate synthase (EC 2.5.1.10), encoded by BP2799.

all-trans-farnesol biosynthesis
- dimethylallyl diphosphate + isopentenyl diphosphate ⇌ geranyl diphosphate + diphosphate in the system. dimethylallyltranstransferase;geranyl diphosphate synthase;geranylpyrophosphate synthase;geranyl pyrophosphate synthase;dimethylallyltransferase (EC 2.5.1.1), encoded by BP2799.
- isopentenyl diphosphate + geranyl diphosphate → (2E,6E)-farnesyl diphosphate + diphosphate in the system. omega,E,E-farnesyl diphosphate synthase;farnesyl pyrophosphate synthase (EC 2.5.1.10), encoded by BP2799.

viridicatumtoxin biosynthesis
- dimethylallyl diphosphate + isopentenyl diphosphate ⇌ geranyl diphosphate + diphosphate in the system. dimethylallyltranstransferase;geranyl diphosphate synthase;geranylpyrophosphate synthase;geranyl pyrophosphate synthase;dimethylallyltransferase (EC 2.5.1.1), encoded by BP2799.

ipsdienol biosynthesis
- dimethylallyl diphosphate + isopentenyl diphosphate ⇌ geranyl diphosphate + diphosphate in the system. dimethylallyltranstransferase;geranyl diphosphate synthase;geranylpyrophosphate synthase;geranyl pyrophosphate synthase;dimethylallyltransferase (EC 2.5.1.1), encoded by BP2799.

bisabolene biosynthesis (engineered)
- dimethylallyl diphosphate + isopentenyl diphosphate ⇌ geranyl diphosphate + diphosphate in the system. dimethylallyltranstransferase;geranyl diphosphate synthase;geranylpyrophosphate synthase;geranyl pyrophosphate synthase;dimethylallyltransferase (EC 2.5.1.1), encoded by BP2799.
- isopentenyl diphosphate + geranyl diphosphate → (2E,6E)-farnesyl diphosphate + diphosphate in the system. omega,E,E-farnesyl diphosphate synthase;farnesyl pyrophosphate synthase (EC 2.5.1.10), encoded by BP2799.

linalool biosynthesis I
- dimethylallyl diphosphate + isopentenyl diphosphate ⇌ geranyl diphosphate + diphosphate in the system. dimethylallyltranstransferase;geranyl diphosphate synthase;geranylpyrophosphate synthase;geranyl pyrophosphate synthase;dimethylallyltransferase (EC 2.5.1.1), encoded by BP2799.

(3S)-linalool biosynthesis
- dimethylallyl diphosphate + isopentenyl diphosphate ⇌ geranyl diphosphate + diphosphate in the system. dimethylallyltranstransferase;geranyl diphosphate synthase;geranylpyrophosphate synthase;geranyl pyrophosphate synthase;dimethylallyltransferase (EC 2.5.1.1), encoded by BP2799.

geranyl diphosphate biosynthesis
- dimethylallyl diphosphate + isopentenyl diphosphate ⇌ geranyl diphosphate + diphosphate in the system. dimethylallyltranstransferase;geranyl diphosphate synthase;geranylpyrophosphate synthase;geranyl pyrophosphate synthase;dimethylallyltransferase (EC 2.5.1.1), encoded by BP2799.

mono-trans, poly-cis decaprenyl phosphate biosynthesis
- dimethylallyl diphosphate + isopentenyl diphosphate ⇌ geranyl diphosphate + diphosphate in the system. dimethylallyltranstransferase;geranyl diphosphate synthase;geranylpyrophosphate synthase;geranyl pyrophosphate synthase;dimethylallyltransferase (EC 2.5.1.1), encoded by BP2799.

ferrichrome A biosynthesis
- (S)-3-hydroxy-3-methylglutaryl-CoA ⇌ 3-methylglutaconyl-CoA + H2O in the system. methylglutaconyl-CoA hydratase;3-methylglutaconyl-CoA hydratase;methylglutaconyl-CoA hydratase, mitochondrial (EC 4.2.1.18), encoded by BP1702.

bacterial bioluminescence
- FMNH2 + NAD+ ⇌ FMN + NADH + 2 H+ in the system. NADH:flavin mononucleotide oxidoreductase;FMN reductase (NADH);flavin:NADH oxidoreductase;NADH:FMN oxidoreductase (EC 1.5.1.42), encoded by BP3252.

Entner-Doudoroff pathway III (semi-phosphorylative)
- 2-phospho-D-glycerate ⇌ phosphoenolpyruvate + H2O in the system. enolase;phosphoglycerate enolase;phosphopyruvate hydratase (EC 4.2.1.11), encoded by BP2386.
- ADP + phosphoenolpyruvate + H+ → ATP + pyruvate in the system. pyruvate kinase (EC 2.7.1.40), encoded by BP3333.

4-amino-2-methyl-5-diphosphomethylpyrimidine biosynthesis
- 5-amino-1-(5-phospho-beta-D-ribosyl)imidazole + S-adenosyl-L-methionine → 4-amino-2-methyl-5-(phosphooxymethyl)pyrimidine + carbon monoxide + 5'-deoxyadenosine + formate + L-methionine + 3 H+ in the system. phosphomethylpyrimidine synthase;HMP-P synthase (EC 4.1.99.17), encoded by BP0206.
- 4-amino-2-methyl-5-(phosphooxymethyl)pyrimidine + ATP → ADP + 4-amino-2-methyl-5-(diphosphomethyl)pyrimidine in the system. HMP-P kinase;hydroxymethylpyrimidine phosphate (HMP-P) kinase;4-amino-2-methyl-5-hydroxymethylpyrimidine phosphate kinase;4-amino-2-methyl-5-phosphomethylpyrimidine kinase (EC 2.7.4.7), encoded by BP3598.

L-cysteine degradation III
- 3-mercaptopyruvate + hydrogen cyanide → thiocyanate + H+ + pyruvate in the system. 3-mercaptopyruvate sulfurtransferase;3-mercaptopyruvate:cyanide sulfurtransferase (EC 2.8.1.2), encoded by BP2280.

ergothioneine biosynthesis II (fungi)
- L-histidine + 3 S-adenosyl-L-methionine → 3 S-adenosyl-L-homocysteine + hercynine + 3 H+ in the system. L-histidine Nalpha-methyltransferase (EC 2.1.1.44), encoded by BP3515. PMID 20420449.

ergothioneine biosynthesis I (bacteria)
- L-histidine + 3 S-adenosyl-L-methionine → 3 S-adenosyl-L-homocysteine + hercynine + 3 H+ in the system. L-histidine Nalpha-methyltransferase (EC 2.1.1.44), encoded by BP3515. PMID 20420449.

fatty acid biosynthesis (plant mitochondria)
- Acyl carrier protein + malonyl-CoA → coenzyme A + Malonyl-acyl-carrierprotein- in the system. malonyl CoA-acyl carrier protein transacylase;malonyl-CoA-ACP transacylase;malonyl-CoA:ACP transacylase;[acyl-carrier protein] S-malonyltransferase;[acp] S-malonyltransferase;malonyl CoA-acyl carrier protein transacylase, mitochondrial;malonyl-CoA:[acyl-carrier protein] S-malonyltransferase;[acyl-carrier-protein] S-malonyltransferase (EC 2.3.1.86, 2.3.1.85, 2.3.1.39), encoded by BP2442.

methylglyoxal degradation VI
- 2 Cytochromes-C-Oxidized + (R)-lactate → 2 A-REDUCED-TORY-PROTEIN + 2 H+ + pyruvate in the system. D-lactate dehydrogenase (cytochrome) (EC 1.1.2.4), encoded by BP2906.

glutathione degradation (DUG pathway - yeast)
- L-cysteinyl-glycine + H2O → L-cysteine + glycine in the system. cysteinylglycine dipeptidase;Cys-Gly metallodipeptidase (EC 3.4.13.18), encoded by BP0869 or BP2421.

tetrahydrofolate salvage from 5,10-methenyltetrahydrofolate
- 5-10-METHENYL-THF-GLU-N + H2O ⇌ FORMYL-THF-GLU-N + H+ in the system. 5,10-methenyl-tetrahydropteroyl-[gamma-Glu] 5-hydrolase (decyclizing);methenyl tetrahydrofolate cyclohydrolase;5,10-methenyltetrahydrofolate 5-hydrolase (decyclizing);methenyltetrahydrofolate cyclohydrolase (EC 3.5.4.9), encoded by BP0990 or BP2522.

L-histidine degradation III
- 5-10-METHENYL-THF-GLU-N + H2O ⇌ FORMYL-THF-GLU-N + H+ in the system. 5,10-methenyl-tetrahydropteroyl-[gamma-Glu] 5-hydrolase (decyclizing);methenyl tetrahydrofolate cyclohydrolase;5,10-methenyltetrahydrofolate 5-hydrolase (decyclizing);methenyltetrahydrofolate cyclohydrolase (EC 3.5.4.9), encoded by BP0990 or BP2522.

trans-cinnamoyl-CoA biosynthesis
- ATP + coenzyme A + trans-cinnamate → AMP + (E)-cinnamoyl-CoA + diphosphate in the system. cinnamate:CoA ligase;trans-cinnamate:CoA ligase, encoded by BP0329.

salicylate glucosides biosynthesis II
- salicylate + NADH + oxygen + H+ → gentisate + NAD+ + H2O in the system. salicylate-5-hydroxylase (EC 1.14.13.172), encoded by BP0583 or BP0584. PMID 9573207.

salicylate degradation II
- salicylate + NADH + oxygen + H+ → gentisate + NAD+ + H2O in the system. salicylate-5-hydroxylase (EC 1.14.13.172), encoded by BP0583 or BP0584. PMID 9573207.

aniline degradation
- N5-phenyl-L-glutamine + NADH + oxygen + H+ → gamma-glutamylanilide diol + NAD+ in the system. gamma-glutamylanilide dioxygenase, encoded by BP2091. PMID 4051488, 14646193.

L-alanine degradation II (to D-lactate)
- 2-oxoglutarate + L-alanine ⇌ L-glutamate + pyruvate in the system. alanine:2-oxoglutarate aminotransferase;alanine aminotransferase;L-alanine:2-oxoglutarate aminotransferase;alanine transaminase;glutamatemdashpyruvate aminotransferase (EC 2.6.1.2), encoded by BP2785.

L-alanine degradation III
- 2-oxoglutarate + L-alanine ⇌ L-glutamate + pyruvate in the system. alanine:2-oxoglutarate aminotransferase;alanine aminotransferase;L-alanine:2-oxoglutarate aminotransferase;alanine transaminase;glutamatemdashpyruvate aminotransferase (EC 2.6.1.2), encoded by BP2785.

L-alanine biosynthesis II
- 2-oxoglutarate + L-alanine ⇌ L-glutamate + pyruvate in the system. alanine:2-oxoglutarate aminotransferase;alanine aminotransferase;L-alanine:2-oxoglutarate aminotransferase;alanine transaminase;glutamatemdashpyruvate aminotransferase (EC 2.6.1.2), encoded by BP2785.

palmitoleate biosynthesis II (plants and bacteria)
- O-(S-9Z-hexadecenoylpantetheine-4'-phosphoryl)-L-serine residue + H2O → Acyl carrier protein + palmitoleate + H+ in the system. palmitoleoyl-[acp] thioesterase (EC 3.1.2.14), encoded by BP1733.

pyruvate fermentation to propanoate II (acrylate pathway)
- acryloyl-CoA + NADH + H+ → NAD+ + propanoyl-CoA in the system. acryloyl-CoA reductase (EC 1.3.1.95), encoded by BP0652 or BP3308.

heme b biosynthesis IV (Gram-positive bacteria)
- 4 H+ + uroporphyrinogen-III → 4 CO2 + coproporphyrinogen III in the system. uroporphyrinogen decarboxylase;uroporphyrinogen-III decarboxylase;uroporphyrinogen III decarboxylase (EC 4.1.1.37), encoded by BP3291.